1965570.0 (lanl/friendlyNets): Biotin metabolism
Organism: Anaeromassilibacillus sp. An172
4 reactions and 3 genes.
The model file names no subsystems; reactions are grouped by the subsystem or pathway that their identifiers have in BiGG, VMH, KEGG or MetaCyc, so a group may be only a fragment of its pathway.

1. Biotin:CoA ligase (AMP-forming) (rxn00792_c0), EC 6.2.1.11, 6.3.4.10, 6.3.4.11
   BIOT + ATP => PPi + Biotinyl-5-AMP  (cytosol)
   Genes: WP_087378353.1

2. Biotinyl-5'-AMP:apo-[carboxylase] ligase (AMP-forming) (rxn06864_c0), EC 6.3.4.10, 6.3.4.11, 6.3.4.15
   Biotinyl-5-AMP + Apo-[carboxylase] <=> AMP + H+ + Holo-[carboxylase]  (cytosol)
   Genes: WP_087378353.1

3. S-Adenosyl-L-methionine:8-amino-7-oxononanoate aminotransferase (rxn02312_c0), EC 2.6.1.62
   8-Amino-7-oxononanoate + S-Adenosyl-L-methionine <=> 7-8-Diaminononanoate + S-Adenosyl-4-methylthio-2-oxobutanoate  (cytosol)
   Genes: WP_087376010.1

4. 7,8-Diaminononanoate:carbon-dioxide cyclo-ligase (rxn02277_c0), EC 6.3.3.3
   ATP + CO2 + 7-8-Diaminononanoate => Dethiobiotin + ADP + Phosphate + 3 H+  (cytosol)
   Genes: WP_087376011.1